Glutamate metabolism in Helicobacter pylori R036d
Subsystem of AGORA2 Helicobacter pylori R036d, a genome-scale metabolic model of Helicobacter pylori R036d, version 2.01. It holds 7 reactions and 8 genes.
Reactions are grouped by the subsystem they have in other AGORA2 strains.

- D-Glutamate <-> L-glutamate in the cytoplasm. glutamate racemase (EC 5.1.1.3), encoded by 1145113.3.632.peg. MetaNetX MNXR31606.
- ATP + L-glutamate + H+ <-> ADP + L-Glutamyl 1-phosphate in the cytoplasm. ATP:L-glutamate 1-phosphotransferase, encoded by OUI_RS09015 or WP_000880050.1.
- ATP + L-glutamate + Ammonium -> ADP + L-glutamine + H+ + phosphate in the cytoplasm. Glutamine Synthetase (EC 6.3.1.2), encoded by 1145113.3.599_18.peg. Rhea 16172; KEGG R00253; MetaNetX MNXR100024.
- L-glutamate + H+ -> 4-Aminobutanoate + CO2 in the cytoplasm. Glutamate Decarboxylase (EC 4.1.1.15), encoded by OUI_RS05160 or WP_001158569.1. Rhea 17788; KEGG R00261; MetaNetX MNXR95942.
- L-glutamate + H2O + NADP+ <-> 2-Oxoglutarate + H+ + NADPH + Ammonium in the cytoplasm. glutamate dehydrogenase (NADP) (EC 1.4.1.4), encoded by 1145113.3.517_8.peg. MetaNetX MNXR82980.
- 1-Pyrroline-5-carboxylate + 2 H2O + NAD+ -> L-glutamate + H+ + NADH in the cytoplasm. 1-pyrroline-5-carboxylate dehydrogenase (EC 1.5.1.12), encoded by OUI_RS02710. MetaNetX MNXR69619.
- L-Glutamate 5-semialdehyde + H2O + NAD+ -> L-glutamate + 2 H+ + NADH in the cytoplasm. 1-pyrroline-5-carboxylate dehydrogenase (EC 1.5.1.12), encoded by OUI_RS02710. MetaNetX MNXR32297.

Genes: OUI_RS09015, WP_000880050.1, 1145113.3.599_18.peg, OUI_RS05160, WP_001158569.1, 1145113.3.517_8.peg, 1145113.3.632.peg, OUI_RS02710